544581.4 (emmamglass/ProbioticsAndWomensHealth): Pentose and glucuronate interconversions
Organism: Actinomyces johnsonii
3 reactions and 3 genes.
The model file names no subsystems; reactions are grouped by the subsystem or pathway that their identifiers have in BiGG, VMH, KEGG or MetaCyc, so a group may be only a fragment of its pathway.
Gene identifiers with a prefix, such as aos:AXE84_11345, appear to be sequence matches in KEGG and can belong to other species.

- UTP + Glucose-1-phosphate <=> UDP-glucose + PPi in the cytosol. GALU (EC 2.7.7.9), encoded by aos:AXE84_11345.
- D-Altronate + NAD <=> D-Tagaturonate + NADH + H+ in the cytosol. D-Altronate:NAD+ 3-oxidoreductase (EC 1.1.1.58), encoded by sbu:SpiBuddy_3010.
- 2-Dehydro-3-deoxy-D-xylonate <=> Pyruvate + Glycolaldehyde in the cytosol. 2-Dehydro-3-Deoxy-D-Pentonate Glycolaldehyde-Lyase (Pyruvate-Forming) (EC 4.1.2.28), encoded by lpav:PLANPX_0768.